One subsystem of BiGGr 562_46742, a genome-scale metabolic model of Escherichia coli (genome 562.46742): 132 reactions and 101 genes.
The model file names no subsystems; reactions are grouped by the subsystem or pathway that their identifiers have in BiGG, VMH, KEGG or MetaCyc, so a group may be only a fragment of its pathway.

- N-Acetylmuramate [extracellular space] => N-Acetylmuramate [periplasm]. N-acetylmuramate transport via diffusion (extracellular to periplasm), encoded by JKJIHJFK_04492 or JKJIHJFK_03742 or JKJIHJFK_02716 or JKJIHJFK_01609.
- N-Acetylmuramate [periplasm] + phosphonatoenolpyruvate [cytosol] => N-acetyl-beta-muramate 6-phosphate [cytosol] + pyruvate [cytosol]. N-acetylmuramate transport via PEP:Pyr PTS (periplasm), encoded by JKJIHJFK_01414 and JKJIHJFK_01415 and JKJIHJFK_01416 and JKJIHJFK_01403.
- nitrate [periplasm] + ubiquinol-8 [cytosol] => H2O [periplasm] + nitrite [periplasm] + ubiquinone-8 [cytosol]. Nitrate reductase (Ubiquinol-8), encoded by JKJIHJFK_01620 and JKJIHJFK_01623 and JKJIHJFK_01621 and JKJIHJFK_01619 and JKJIHJFK_01622.
- 2 hydron [periplasm] + 3 menaquinol-8 [cytosol] + nitrite [periplasm] => 2 H2O [periplasm] + 3 menaquinone-8 [cytosol] + ammonium [periplasm]. Nitrite Reductase (Menaquinole-8, periplasm), encoded by JKJIHJFK_05076 and JKJIHJFK_05075 and JKJIHJFK_05074 and JKJIHJFK_05073.
- Periplasmic protein disulfide isomerase I (reduced) [periplasm] + menaquinone-8 [cytosol] => Periplasmic protein disulfide isomerase I (oxidized) [periplasm] + menaquinol-8 [cytosol]. DsbA protein reoxidation reaction (anaerobic), encoded by JKJIHJFK_03034 and JKJIHJFK_05309.
- 2 hydron [cytosol] + menaquinol-8 [cytosol] + nitrate [cytosol] => H2O [cytosol] + 2 hydron [periplasm] + menaquinone-8 [cytosol] + nitrite [cytosol]. Nitrate reductase (Menaquinol-8) (periplasm), encoded by (JKJIHJFK_02640 and JKJIHJFK_02639 and JKJIHJFK_02641 and JKJIHJFK_02642) or (JKJIHJFK_02985 and JKJIHJFK_02982 and JKJIHJFK_02983 and JKJIHJFK_02984).
- Coprogen [extracellular space] + hydron [periplasm] => Coprogen [periplasm] + hydron [cytosol]. Coprogen transport via ton system (extracellular), encoded by JKJIHJFK_03222 and JKJIHJFK_02959 and JKJIHJFK_00805 and JKJIHJFK_00804.
- ATP(4-) [cytosol] + Coprogen [periplasm] + H2O [cytosol] => ADP(3-) [cytosol] + Coprogen [cytosol] + hydron [cytosol] + phosphate [cytosol]. Coprogen transport via ABC system (periplasm), encoded by JKJIHJFK_04610 and JKJIHJFK_04608 and JKJIHJFK_04609.
- 2 hydron [cytosol] + nitrate [cytosol] + ubiquinol-8 [cytosol] => H2O [cytosol] + 2 hydron [periplasm] + nitrite [cytosol] + ubiquinone-8 [cytosol]. Nitrate reductase (Ubiquinol-8) (periplasm), encoded by (JKJIHJFK_02640 and JKJIHJFK_02639 and JKJIHJFK_02641 and JKJIHJFK_02642) or (JKJIHJFK_02985 and JKJIHJFK_02982 and JKJIHJFK_02983 and JKJIHJFK_02984).
- Fe-enterobactin [extracellular space] + hydron [periplasm] => Fe-enterobactin [periplasm] + hydron [cytosol]. Fe-enterobactin transport via ton system (extracellular), encoded by JKJIHJFK_04144 and JKJIHJFK_02959 and JKJIHJFK_00805 and JKJIHJFK_00804.
- ATP(4-) [cytosol] + Fe-enterobactin [periplasm] + H2O [cytosol] => ADP(3-) [cytosol] + Fe-enterobactin [cytosol] + hydron [cytosol] + phosphate [cytosol]. Fe-enterobactin transport via ABC system (periplasm), encoded by JKJIHJFK_04138 and JKJIHJFK_04135 and JKJIHJFK_04137 and JKJIHJFK_04139.
- hydron [periplasm] + thymidine [periplasm] <=> hydron [cytosol] + thymidine [cytosol]. thymidine transport in via proton symport (periplasm), encoded by GAP.
- adenosine [periplasm] + hydron [periplasm] <=> adenosine [cytosol] + hydron [cytosol]. adenosine transport in via proton symport (periplasm), encoded by GAP.
- cytidine [periplasm] + hydron [periplasm] <=> cytidine [cytosol] + hydron [cytosol]. cytidine transport in via proton symport (periplasm), encoded by GAP.
- Ferroxamine minus Fe(3) [periplasm] + hydron [periplasm] => Ferroxamine minus Fe(3) [extracellular space] + hydron [cytosol]. Ferroxamine (minus Fe3) secretion (to extracellular), no gene assigned.
- Fe(III)hydoxamate, unloaded [periplasm] + hydron [periplasm] => Fe(III)hydoxamate, unloaded [extracellular space] + hydron [cytosol]. Fe(III)hydroxamate unloaded secretion (extracellular), no gene assigned.
- Ferroxamine minus Fe(3) [cytosol] + hydron [periplasm] => Ferroxamine minus Fe(3) [periplasm] + hydron [cytosol]. Ferroxamine (minus Fe3) secretion (to periplasm), no gene assigned.
- Ferrichrome minus Fe(III) [cytosol] + hydron [periplasm] => Ferrichrome minus Fe(III) [periplasm] + hydron [cytosol]. Ferrichrome (minus Fe) secretion (to periplasm), no gene assigned.
- Ferrichrome minus Fe(III) [periplasm] + hydron [periplasm] => Ferrichrome minus Fe(III) [extracellular space] + hydron [cytosol]. Ferrichrome (minus Fe) secretion (to extracellular), no gene assigned.
- 2 hydron [periplasm] + nitrite [periplasm] + 3 ubiquinol-8 [cytosol] => 2 H2O [periplasm] + ammonium [periplasm] + 3 ubiquinone-8 [cytosol]. Nitrite Reductase (Ubiquinole-8, periplasm), encoded by JKJIHJFK_05076 and JKJIHJFK_05075 and JKJIHJFK_05074 and JKJIHJFK_05073.
- N-Acetyl-D-glucosamine(anhydrous)N-Acetylmuramyl-tripeptide [periplasm] + hydron [periplasm] => N-Acetyl-D-glucosamine(anhydrous)N-Acetylmuramyl-tripeptide [cytosol] + hydron [cytosol]. GlcNAc-anhMurNAc tripeptide transport in via proton symport (periplasm), encoded by JKJIHJFK_04280.
- N-Acetyl-D-glucosamine(anhydrous)N-Acetylmuramyl-tetrapeptide [periplasm] + hydron [periplasm] => N-Acetyl-D-glucosamine(anhydrous)N-Acetylmuramyl-tetrapeptide [cytosol] + hydron [cytosol]. GlcNAc-anhMurNAc tetrapeptide transport in via proton symport (periplasm), encoded by JKJIHJFK_04280.
- N-Acetyl-D-glucosamine(anhydrous)N-Acetylmuramic acid [periplasm] + hydron [periplasm] => N-Acetyl-D-glucosamine(anhydrous)N-Acetylmuramic acid [cytosol] + hydron [cytosol]. GlcNAc-anhMurNAc transport in via proton symport (periplasm), encoded by JKJIHJFK_04280.
- Coprogen unloaded (no Fe(III)) [cytosol] + hydron [periplasm] => Coprogen unloaded (no Fe(III)) [periplasm] + hydron [cytosol]. Coprogen unloaded secretion, no gene assigned.
- Coprogen unloaded (no Fe(III)) [periplasm] + hydron [periplasm] => Coprogen unloaded (no Fe(III)) [extracellular space] + hydron [cytosol]. Coprogen unloaded secretion (extracellular), no gene assigned.
- Ferrichrome [extracellular space] + hydron [periplasm] => Ferrichrome [periplasm] + hydron [cytosol]. Ferrichrome transport via ton system (extracellular), encoded by JKJIHJFK_02959 and JKJIHJFK_00805 and JKJIHJFK_00804 and JKJIHJFK_04611.
- ATP(4-) [cytosol] + Ferrichrome [periplasm] + H2O [cytosol] => ADP(3-) [cytosol] + Ferrichrome [cytosol] + hydron [cytosol] + phosphate [cytosol]. Ferrichrome transport via ABC system (periplasm), encoded by JKJIHJFK_04608 and JKJIHJFK_04609 and JKJIHJFK_04610.
- Aerobactin [extracellular space] + hydron [periplasm] => Aerobactin [periplasm] + hydron [cytosol]. Aerobactin transport via ton system (extracellular), no gene assigned.
- Aerobactin [periplasm] + ATP(4-) [cytosol] + H2O [cytosol] => ADP(3-) [cytosol] + Aerobactin [cytosol] + hydron [cytosol] + phosphate [cytosol]. Aerobactin transport via ABC system (periplasm), encoded by JKJIHJFK_04610 and JKJIHJFK_04608 and JKJIHJFK_04609.
- Fe(III)hydroxamate [extracellular space] + hydron [periplasm] => Fe(III)hydroxamate [periplasm] + hydron [cytosol]. Fe(III)hydroxamine transport via ton system (extracellular), encoded by JKJIHJFK_02959 and JKJIHJFK_00805 and JKJIHJFK_00804 and JKJIHJFK_04611.
- ATP(4-) [cytosol] + Fe(III)hydroxamate [periplasm] + H2O [cytosol] => ADP(3-) [cytosol] + Fe(III)hydroxamate [cytosol] + hydron [cytosol] + phosphate [cytosol]. Ferric-dicitrate transport via ABC system (periplasm), encoded by JKJIHJFK_04610 and JKJIHJFK_04609 and JKJIHJFK_04608.
- Fe(III)hydoxamate, unloaded [cytosol] + hydron [periplasm] => Fe(III)hydoxamate, unloaded [periplasm] + hydron [cytosol]. Fe(III)hydroxamate unloaded secretion, no gene assigned.
- Ferric 2,3-dihydroxybenzoylserine [extracellular space] + hydron [periplasm] => Ferric 2,3-dihydroxybenzoylserine [periplasm] + hydron [cytosol]. Ferric 2,3-dihydroxybenzoylserine transport via ton system (extracellular), encoded by (JKJIHJFK_02959 and JKJIHJFK_00805 and JKJIHJFK_00804 and JKJIHJFK_03874) or (JKJIHJFK_02959 and JKJIHJFK_00805 and JKJIHJFK_00804 and JKJIHJFK_01669).
- Generic ferrioxamine-Fe-III [extracellular space] + hydron [periplasm] => Generic ferrioxamine-Fe-III [periplasm] + hydron [cytosol]. Ferroxamine transport via ton system (extracellular), encoded by JKJIHJFK_04611 and JKJIHJFK_02959 and JKJIHJFK_00805 and JKJIHJFK_00804.
- ATP(4-) [cytosol] + Generic ferrioxamine-Fe-III [periplasm] + H2O [cytosol] => ADP(3-) [cytosol] + Generic ferrioxamine-Fe-III [cytosol] + hydron [cytosol] + phosphate [cytosol]. Ferroxamine transport via ABC system (periplasm), encoded by JKJIHJFK_04609 and JKJIHJFK_04608 and JKJIHJFK_04610.
- 2,3-diaminopropionate [periplasm] + hydron [periplasm] => 2,3-diaminopropionate [cytosol] + hydron [cytosol]. 2,3-diaminopropionate transport in via proton symport, no gene assigned.
- Fusidic acid [periplasm] + hydron [periplasm] => Fusidic acid [extracellular space] + hydron [cytosol]. Fusidic acid transport via TolC system, encoded by (JKJIHJFK_04251 and JKJIHJFK_00773 and JKJIHJFK_04252) or (JKJIHJFK_04251 and JKJIHJFK_00773 and JKJIHJFK_01371).
- Fusidic acid [extracellular space] <=> Fusidic acid [periplasm]. Fusidic acid transport via diffusion (extracellular to periplasm), encoded by JKJIHJFK_01609 or JKJIHJFK_03742 or JKJIHJFK_02716 or JKJIHJFK_04492.
- hydron [periplasm] + 3H-indole [periplasm] => hydron [cytosol] + 3H-indole [cytosol]. Indole transport via proton symport, irreversible (periplasm), encoded by JKJIHJFK_00652.
- hydron [periplasm] + 1-O-methyl-Beta-D-glucuronate [periplasm] => hydron [cytosol] + 1-O-methyl-Beta-D-glucuronate [cytosol]. 1-O-methyl-Beta-D-glucuronate transport via proton symport (periplasm), encoded by JKJIHJFK_02387.
- Fe(III)dicitrate [extracellular space] + hydron [periplasm] => Fe(III)dicitrate [periplasm] + hydron [cytosol]. Ferric-dicitrate transport via ton system (extracellular), encoded by GAP.
- ATP(4-) [cytosol] + Fe(III)dicitrate [periplasm] + H2O [cytosol] => ADP(3-) [cytosol] + 2 citrate(3-) [cytosol] + iron(3+) [cytosol] + hydron [cytosol] + phosphate [cytosol]. Iron transport from ferric-dicitrate via ABC system (periplasm), encoded by GAP.
- menaquinol-8 [cytosol] + nitrate [periplasm] => H2O [periplasm] + menaquinone-8 [cytosol] + nitrite [periplasm]. Nitrate reductase (Menaquinol-8) (periplasm), encoded by JKJIHJFK_01619 and JKJIHJFK_01622 and JKJIHJFK_01623.
- L-ascorbic acid [periplasm] + phosphonatoenolpyruvate [cytosol] => L-ascorbate-6-phosphate [cytosol] + pyruvate [cytosol]. L-ascorbate transport via PEP:Pyr PTS (periplasm), encoded by JKJIHJFK_04947 and JKJIHJFK_04949 and JKJIHJFK_01416 and JKJIHJFK_01415 and JKJIHJFK_04948.
- Maltotriose [extracellular space] => Maltotriose [periplasm]. Maltotriose transport via diffusion (extracellular to periplasm) irreversible, encoded by JKJIHJFK_05110.
- ATP(4-) [cytosol] + H2O [cytosol] + Maltotriose [periplasm] => ADP(3-) [cytosol] + hydron [cytosol] + Maltotriose [cytosol] + phosphate [cytosol]. Maltotriose transport via ABC system (periplasm), encoded by JKJIHJFK_05113 and JKJIHJFK_05111 and JKJIHJFK_05114 and JKJIHJFK_05115.
- Maltotetraose [extracellular space] => Maltotetraose [periplasm]. MaltotetraoseMaltotriose transport via diffusion (extracellular to periplasm) irreversible, encoded by JKJIHJFK_05110.
- ATP(4-) [cytosol] + H2O [cytosol] + Maltotetraose [periplasm] => ADP(3-) [cytosol] + hydron [cytosol] + Maltotetraose [cytosol] + phosphate [cytosol]. Maltotetraose transport via ABC system (periplasm), encoded by JKJIHJFK_05114 and JKJIHJFK_05115 and JKJIHJFK_05113 and JKJIHJFK_05111.
- Maltopentaose [extracellular space] => Maltopentaose [periplasm]. MaltopentaoseMaltotriose transport via diffusion (extracellular to periplasm) irreversible, encoded by JKJIHJFK_05110.
- ATP(4-) [cytosol] + H2O [cytosol] + Maltopentaose [periplasm] => ADP(3-) [cytosol] + hydron [cytosol] + Maltopentaose [cytosol] + phosphate [cytosol]. Maltopentaose transport via ABC system (periplasm), encoded by JKJIHJFK_05111 and JKJIHJFK_05115 and JKJIHJFK_05114 and JKJIHJFK_05113.
- Thiosulfate [extracellular space] <=> Thiosulfate [periplasm]. Thiosulfate transport via diffusion (extracellular to periplasm), encoded by JKJIHJFK_04492 or JKJIHJFK_03742 or JKJIHJFK_02716 or JKJIHJFK_01609.
- ATP(4-) [cytosol] + H2O [cytosol] + Thiosulfate [periplasm] => ADP(3-) [cytosol] + hydron [cytosol] + phosphate [cytosol] + Thiosulfate [cytosol]. Thiosulfate transport via ABC system (periplasm), encoded by (JKJIHJFK_01409 and JKJIHJFK_01410 and JKJIHJFK_01408 and JKJIHJFK_05245) or (JKJIHJFK_01410 and JKJIHJFK_01407 and JKJIHJFK_01408 and JKJIHJFK_01409).
- ATP(4-) [cytosol] + H2O [cytosol] + Cold adapted KDO(2)-lipid (A) [cytosol] => ADP(3-) [cytosol] + hydron [cytosol] + Cold adapted KDO(2)-lipid (A) [periplasm] + phosphate [cytosol]. Lipid (cold) A transport via ABC system (periplasm), encoded by JKJIHJFK_03757.
- ATP(4-) [cytosol] + H2O [cytosol] + Cold adapted KDO(2)-lipid (A) [periplasm] => ADP(3-) [cytosol] + hydron [cytosol] + Cold adapted KDO(2)-lipid (A) [extracellular space] + phosphate [cytosol]. Cold lipid A transport via ABC system (periplasm to extracellular), encoded by JKJIHJFK_04884 and JKJIHJFK_04885 and JKJIHJFK_00614 and JKJIHJFK_00612 and JKJIHJFK_00613 and JKJIHJFK_04703 and JKJIHJFK_04086.
- D-Methionine [extracellular space] <=> D-Methionine [periplasm]. D-methionine transport via diffusion (extracellular to periplasm), encoded by JKJIHJFK_04492 or JKJIHJFK_03742 or JKJIHJFK_02716 or JKJIHJFK_01609.
- ATP(4-) [cytosol] + H2O [cytosol] + D-Methionine [periplasm] => ADP(3-) [cytosol] + hydron [cytosol] + D-Methionine [cytosol] + phosphate [cytosol]. D-methionine transport via ABC system (periplasm), encoded by JKJIHJFK_04563 and JKJIHJFK_04562 and JKJIHJFK_04564.
- 1,4-alpha-D-glucan [extracellular space] => 1,4-alpha-D-glucan [periplasm]. 1,4-alpha-D-glucan transport via diffusion (extracellular to periplasm) irreversible, encoded by JKJIHJFK_05110.
- 1,4-alpha-D-glucan [periplasm] + ATP(4-) [cytosol] + H2O [cytosol] => 1,4-alpha-D-glucan [cytosol] + ADP(3-) [cytosol] + hydron [cytosol] + phosphate [cytosol]. 1,4-alpha-D-glucan transport via ABC system (periplasm), encoded by JKJIHJFK_05115 and JKJIHJFK_05113 and JKJIHJFK_05111 and JKJIHJFK_05114.
- L-alanine-D-glutamate-meso-2,6-diaminoheptanedioate-D-alanine [extracellular space] <=> L-alanine-D-glutamate-meso-2,6-diaminoheptanedioate-D-alanine [periplasm]. LalaDgluMdapDala (pentapeptide) transport via diffusion (extracellular to periplasm), encoded by JKJIHJFK_04492 or JKJIHJFK_03742 or JKJIHJFK_02716 or JKJIHJFK_01609.
- L-alanine-D-glutamate-meso-2,6-diaminoheptanedioate-D-alanine [periplasm] + ATP(4-) [cytosol] + H2O [cytosol] => L-alanine-D-glutamate-meso-2,6-diaminoheptanedioate-D-alanine [cytosol] + ADP(3-) [cytosol] + hydron [cytosol] + phosphate [cytosol]. Tetrapeptide (LalaDgluMdapDala) transport via ABC system (periplasm), encoded by (JKJIHJFK_02968 and JKJIHJFK_02964 and JKJIHJFK_02967 and JKJIHJFK_02966 and JKJIHJFK_02965) or (JKJIHJFK_01646 and JKJIHJFK_01643 and JKJIHJFK_01645 and JKJIHJFK_01644).
- L-alanine-D-glutamate-meso-2,6-diaminoheptanedioate [extracellular space] <=> L-alanine-D-glutamate-meso-2,6-diaminoheptanedioate [periplasm]. LalaDgluMdap (tripeptide) transport via diffusion (extracellular to periplasm), encoded by JKJIHJFK_04492 or JKJIHJFK_03742 or JKJIHJFK_02716 or JKJIHJFK_01609.
- L-alanine-D-glutamate-meso-2,6-diaminoheptanedioate [periplasm] + ATP(4-) [cytosol] + H2O [cytosol] => L-alanine-D-glutamate-meso-2,6-diaminoheptanedioate [cytosol] + ADP(3-) [cytosol] + hydron [cytosol] + phosphate [cytosol]. Tripeptide (LalaDgluMdap) transport via ABC system (periplasm), encoded by (JKJIHJFK_02966 and JKJIHJFK_02964 and JKJIHJFK_02967 and JKJIHJFK_02802 and JKJIHJFK_02965) or (JKJIHJFK_01646 and JKJIHJFK_01643 and JKJIHJFK_01645 and JKJIHJFK_01644) or (JKJIHJFK_02966 and JKJIHJFK_02964 and JKJIHJFK_02965 and JKJIHJFK_02967 and JKJIHJFK_02968).
- N-Acetyl-D-glucosamine(anhydrous)N-Acetylmuramic acid [extracellular space] <=> N-Acetyl-D-glucosamine(anhydrous)N-Acetylmuramic acid [periplasm]. GlcNAc-anhMurNAc transport via diffusion (extracellular to periplasm), encoded by JKJIHJFK_04492 or JKJIHJFK_03742 or JKJIHJFK_02716 or JKJIHJFK_01609.
- Undecaprenyl phosphate-4-amino-4-deoxy-L-arabinose [cytosol] => Undecaprenyl phosphate-4-amino-4-deoxy-L-arabinose [periplasm]. Transport (cytoplasm to periplasm), encoded by JKJIHJFK_01565 and JKJIHJFK_01566.
- 2-Acyl-sn-glycero-3-phosphoethanolamine (n-C12:0) [periplasm] => 2-Acyl-sn-glycero-3-phosphoethanolamine (n-C12:0) [cytosol]. 2-Acyl-sn-glycero-3-phosphoethanolamine (n-C12:0) transporter via facilitated diffusion (periplasm), encoded by JKJIHJFK_00994.
- 2-dodecanoyl-sn-glycerol 3-phosphate [periplasm] => 2-dodecanoyl-sn-glycerol 3-phosphate [cytosol]. 2-Acyl-sn-glycero-3-phosphatidate (n-C12:0) transporter via facilitated diffusion (periplasm), encoded by JKJIHJFK_00994.
- 2-Acyl-sn-glycero-3-phosphoglycerol (n-C18:0) [periplasm] => 2-Acyl-sn-glycero-3-phosphoglycerol (n-C18:0) [cytosol]. 2-Acyl-sn-glycero-3-phosphoglycerol (n-C18:0) transporter via facilitated diffusion (periplasm), encoded by JKJIHJFK_00994.
- 2-Acyl-sn-glycero-3-phosphoglycerol (n-C14:1) [periplasm] => 2-Acyl-sn-glycero-3-phosphoglycerol (n-C14:1) [cytosol]. 2-Acyl-sn-glycero-3-phosphoglycerol (n-C14:1) transporter via facilitated diffusion (periplasm), encoded by JKJIHJFK_00994.
- 2-Acyl-sn-glycero-3-phosphoglycerol (n-C16:1) [periplasm] => 2-Acyl-sn-glycero-3-phosphoglycerol (n-C16:1) [cytosol]. 2-Acyl-sn-glycero-3-phosphoglycerol (n-C16:1) transporter via facilitated diffusion (periplasm), encoded by JKJIHJFK_00994.
- 2-Acyl-sn-glycero-3-phosphoglycerol (n-C18:1) [periplasm] => 2-Acyl-sn-glycero-3-phosphoglycerol (n-C18:1) [cytosol]. 2-Acyl-sn-glycero-3-phosphoglycerol (n-C18:1) transporter via facilitated diffusion (periplasm), encoded by JKJIHJFK_00994.
- ATP(4-) [cytosol] + H2O [cytosol] + Phosphatidylglycerol (dihexadec-9-enoyl, n-C16:1) [cytosol] => ADP(3-) [cytosol] + hydron [cytosol] + Phosphatidylglycerol (dihexadec-9-enoyl, n-C16:1) [periplasm] + phosphate [cytosol]. Phosphatidylglycerol transport via ABC system (n-C16:1, periplasm), encoded by JKJIHJFK_03757.
- ATP(4-) [cytosol] + H2O [cytosol] + Phosphatidylglycerophosphate (didodecanoyl, n-C12:0) [cytosol] => ADP(3-) [cytosol] + hydron [cytosol] + Phosphatidylglycerophosphate (didodecanoyl, n-C12:0) [periplasm] + phosphate [cytosol]. Phosphatidylglycerophosphate transport via ABC system (n-C12:0, periplasm), encoded by JKJIHJFK_03757.
- ATP(4-) [cytosol] + H2O [cytosol] + Phosphatidylglycerophosphate (dihexadec-9-enoyl, n-C16:1) [cytosol] => ADP(3-) [cytosol] + hydron [cytosol] + Phosphatidylglycerophosphate (dihexadec-9-enoyl, n-C16:1) [periplasm] + phosphate [cytosol]. Phosphatidylglycerophosphate transport via ABC system (n-C16:1, periplasm), encoded by JKJIHJFK_03757.
- ATP(4-) [cytosol] + H2O [cytosol] + Phosphatidylglycerophosphate (dioctadec-11-enoyl, n-C18:1) [cytosol] => ADP(3-) [cytosol] + hydron [cytosol] + Phosphatidylglycerophosphate (dioctadec-11-enoyl, n-C18:1) [periplasm] + phosphate [cytosol]. Phosphatidylglycerophosphate transport via ABC system (n-C18:1, periplasm), encoded by JKJIHJFK_03757.
- ATP(4-) [cytosol] + H2O [cytosol] + 1,2-didodecanoyl-sn-glycerol 3-phosphate [cytosol] => ADP(3-) [cytosol] + hydron [cytosol] + 1,2-didodecanoyl-sn-glycerol 3-phosphate [periplasm] + phosphate [cytosol]. Phosphatidate transport via ABC system (n-C12:0, periplasm), encoded by JKJIHJFK_03757.
- ATP(4-) [cytosol] + H2O [cytosol] + 1,2-dioctadec-11-enoyl-sn-glycerol 3-phosphate [cytosol] => ADP(3-) [cytosol] + hydron [cytosol] + 1,2-dioctadec-11-enoyl-sn-glycerol 3-phosphate [periplasm] + phosphate [cytosol]. Phosphatidate transport via ABC system (n-C18:1, periplasm), encoded by JKJIHJFK_03757.
- 2-Acyl-sn-glycero-3-phosphoglycerol (n-C14:0) [periplasm] => 2-Acyl-sn-glycero-3-phosphoglycerol (n-C14:0) [cytosol]. 2-Acyl-sn-glycero-3-phosphoglycerol (n-C14:0) transporter via facilitated diffusion (periplasm), encoded by JKJIHJFK_00994.
- 2-Acyl-sn-glycero-3-phosphoglycerol (n-C16:0) [periplasm] => 2-Acyl-sn-glycero-3-phosphoglycerol (n-C16:0) [cytosol]. 2-Acyl-sn-glycero-3-phosphoglycerol (n-C16:0) transporter via facilitated diffusion (periplasm), encoded by JKJIHJFK_00994.
- ATP(4-) [cytosol] + H2O [cytosol] + Phosphatidylglycerol (dihexadecanoyl, n-C16:0) [cytosol] => ADP(3-) [cytosol] + hydron [cytosol] + Phosphatidylglycerol (dihexadecanoyl, n-C16:0) [periplasm] + phosphate [cytosol]. Phosphatidylglycerol transport via ABC system (n-C16:0, periplasm), encoded by JKJIHJFK_03757.
- ATP(4-) [cytosol] + H2O [cytosol] + Phosphatidylglycerophosphate (ditetradecanoyl, n-C14:0) [cytosol] => ADP(3-) [cytosol] + hydron [cytosol] + Phosphatidylglycerophosphate (ditetradecanoyl, n-C14:0) [periplasm] + phosphate [cytosol]. Phosphatidylglycerophosphate transport via ABC system (n-C14:0, periplasm), encoded by JKJIHJFK_03757.
- Maltohexaose [extracellular space] => Maltohexaose [periplasm]. Maltohexaose transport via diffusion (extracellular to periplasm) irreversible, encoded by JKJIHJFK_05110.
- ATP(4-) [cytosol] + H2O [cytosol] + Maltohexaose [periplasm] => ADP(3-) [cytosol] + hydron [cytosol] + Maltohexaose [cytosol] + phosphate [cytosol]. Maltohexaose transport via ABC system (periplasm), encoded by JKJIHJFK_05113 and JKJIHJFK_05115 and JKJIHJFK_05114 and JKJIHJFK_05111.
- 2,3-diaminopropionate [extracellular space] <=> 2,3-diaminopropionate [periplasm]. 2,3-diaminopropionate transport via diffusion, encoded by JKJIHJFK_04492 or JKJIHJFK_03742 or JKJIHJFK_02716 or JKJIHJFK_01609.
- 2 undecaprenyldiphospho-N-acetyl-(N-acetylglucosaminyl)muramoyl-L-alanyl-D-gamma-glutamyl-meso-2,6-diaminopimeloyl-D-alanyl-D-alanine(4-) [cytosol] => 2 hydron [cytosol] + Two linked disacharide pentapeptide murein units (uncrosslinked, middle of chain) [periplasm] + 2 ditrans,polycis-undecaprenyl diphosphate(3-) [cytosol]. Murein polymerizing transglycosylase, encoded by (JKJIHJFK_03254 and JKJIHJFK_04670 and JKJIHJFK_00605) or (JKJIHJFK_00444 and JKJIHJFK_03254 and JKJIHJFK_04670) or (JKJIHJFK_01315 and JKJIHJFK_03254 and JKJIHJFK_04670) or (JKJIHJFK_04612 and JKJIHJFK_03254 and JKJIHJFK_04670).
- Two linked disacharide pentapeptide murein units (uncrosslinked, middle of chain) [periplasm] + undecaprenyldiphospho-N-acetyl-(N-acetylglucosaminyl)muramoyl-L-alanyl-D-gamma-glutamyl-meso-2,6-diaminopimeloyl-D-alanyl-D-alanine(4-) [cytosol] => hydron [cytosol] + Three linked disacharide pentapeptide murein units (uncrosslinked, middle of chain) [periplasm] + ditrans,polycis-undecaprenyl diphosphate(3-) [cytosol]. Murein polymerizing transglycosylase 2 (three linked units), encoded by (JKJIHJFK_04612 and JKJIHJFK_03254 and JKJIHJFK_04670) or (JKJIHJFK_03254 and JKJIHJFK_04670 and JKJIHJFK_00605) or (JKJIHJFK_00444 and JKJIHJFK_03254 and JKJIHJFK_04670) or (JKJIHJFK_01315 and JKJIHJFK_03254 and JKJIHJFK_04670).
- D-glucopyranose [extracellular space] <=> D-glucopyranose [periplasm]. glucose transport via diffusion (extracellular to periplasm), encoded by JKJIHJFK_04492 or JKJIHJFK_03742 or JKJIHJFK_02716 or JKJIHJFK_01609.
- ATP(4-) [cytosol] + Core oligosaccharide lipid A [cytosol] + H2O [cytosol] => ADP(3-) [cytosol] + Core oligosaccharide lipid A [periplasm] + hydron [cytosol] + phosphate [cytosol]. Core oligosaccharide lipid A transport via ABC system (periplasm), encoded by JKJIHJFK_03757.
- ATP(4-) [cytosol] + Core oligosaccharide lipid A [periplasm] + H2O [cytosol] => ADP(3-) [cytosol] + Core oligosaccharide lipid A [extracellular space] + hydron [cytosol] + phosphate [cytosol]. Core oligosaccharide lipid A transport via ABC system (periplasm to extracellular), encoded by JKJIHJFK_04086 and JKJIHJFK_00613 and JKJIHJFK_04884 and JKJIHJFK_00612 and JKJIHJFK_00614 and JKJIHJFK_04703 and JKJIHJFK_04885.
- ATP(4-) [cytosol] + H2O [cytosol] + Phosphatidylethanolamine (ditetradec-7-enoyl, n-C14:1) [cytosol] => ADP(3-) [cytosol] + hydron [cytosol] + Phosphatidylethanolamine (ditetradec-7-enoyl, n-C14:1) [periplasm] + phosphate [cytosol]. Phosphatidylethanolamine transport via ABC system (n-C14:1, periplasm), encoded by JKJIHJFK_03757.
- ATP(4-) [cytosol] + H2O [cytosol] + Phosphatidylethanolamine (dihexadec-9enoyl, n-C16:1) [cytosol] => ADP(3-) [cytosol] + hydron [cytosol] + Phosphatidylethanolamine (dihexadec-9enoyl, n-C16:1) [periplasm] + phosphate [cytosol]. Phosphatidylethanolamine transport via ABC system (n-C16:1, periplasm), encoded by JKJIHJFK_03757.
- ATP(4-) [cytosol] + H2O [cytosol] + Phosphatidylglycerol (ditetradecanoyl, n-C14:0) [cytosol] => ADP(3-) [cytosol] + hydron [cytosol] + Phosphatidylglycerol (ditetradecanoyl, n-C14:0) [periplasm] + phosphate [cytosol]. Phosphatidylglycerol transport via ABC system (n-C14:0, periplasm), encoded by JKJIHJFK_03757.
- ATP(4-) [cytosol] + H2O [cytosol] + Phosphatidylglycerol (ditetradec-7-enoyl, n-C14:1) [cytosol] => ADP(3-) [cytosol] + hydron [cytosol] + Phosphatidylglycerol (ditetradec-7-enoyl, n-C14:1) [periplasm] + phosphate [cytosol]. Phosphatidylglycerol transport via ABC system (n-C14:1, periplasm), encoded by JKJIHJFK_03757.
- ATP(4-) [cytosol] + H2O [cytosol] + Phosphatidylglycerol (dioctadecanoyl, n-C18:0) [cytosol] => ADP(3-) [cytosol] + hydron [cytosol] + Phosphatidylglycerol (dioctadecanoyl, n-C18:0) [periplasm] + phosphate [cytosol]. Phosphatidylglycerol transport via ABC system (n-C18:0, periplasm), encoded by JKJIHJFK_03757.
- ATP(4-) [cytosol] + H2O [cytosol] + Phosphatidylglycerol (dioctadec-11-enoyl, n-C18:1) [cytosol] => ADP(3-) [cytosol] + hydron [cytosol] + Phosphatidylglycerol (dioctadec-11-enoyl, n-C18:1) [periplasm] + phosphate [cytosol]. Phosphatidylglycerol transport via ABC system (n-C18:1, periplasm), encoded by JKJIHJFK_03757.
- ATP(4-) [cytosol] + H2O [cytosol] + Phosphatidylglycerophosphate (ditetradec-7-enoyl, n-C14:1) [cytosol] => ADP(3-) [cytosol] + hydron [cytosol] + Phosphatidylglycerophosphate (ditetradec-7-enoyl, n-C14:1) [periplasm] + phosphate [cytosol]. Phosphatidylglycerophosphate transport via ABC system (n-C14:1, periplasm), encoded by JKJIHJFK_03757.
- ATP(4-) [cytosol] + H2O [cytosol] + Phosphatidylglycerophosphate (dihexadecanoyl, n-C16:0) [cytosol] => ADP(3-) [cytosol] + hydron [cytosol] + Phosphatidylglycerophosphate (dihexadecanoyl, n-C16:0) [periplasm] + phosphate [cytosol]. Phosphatidylglycerophosphate transport via ABC system (n-C16:0, periplasm), encoded by JKJIHJFK_03757.
- ATP(4-) [cytosol] + H2O [cytosol] + Phosphatidylglycerophosphate (dioctadecanoyl, n-C18:0) [cytosol] => ADP(3-) [cytosol] + hydron [cytosol] + Phosphatidylglycerophosphate (dioctadecanoyl, n-C18:0) [periplasm] + phosphate [cytosol]. Phosphatidylglycerophosphate transport via ABC system (n-C18:0, periplasm), encoded by JKJIHJFK_03757.
- ATP(4-) [cytosol] + H2O [cytosol] + Phosphatidylglycerol (didodecanoyl, n-C12:0) [cytosol] => ADP(3-) [cytosol] + hydron [cytosol] + Phosphatidylglycerol (didodecanoyl, n-C12:0) [periplasm] + phosphate [cytosol]. Phosphatidylglycerol transport via ABC system (n-C12:0, periplasm), encoded by JKJIHJFK_03757.
- ATP(4-) [cytosol] + H2O [cytosol] + Phosphatidylethanolamine (ditetradecanoyl, n-C14:0) [cytosol] => ADP(3-) [cytosol] + hydron [cytosol] + Phosphatidylethanolamine (ditetradecanoyl, n-C14:0) [periplasm] + phosphate [cytosol]. Phosphatidylethanolamine transport via ABC system (n-C14:0, periplasm), encoded by JKJIHJFK_03757.
- 2-Acyl-sn-glycero-3-phosphoethanolamine (n-C14:1) [periplasm] => 2-Acyl-sn-glycero-3-phosphoethanolamine (n-C14:1) [cytosol]. 2-Acyl-sn-glycero-3-phosphoethanolamine (n-C14:1) transporter via facilitated diffusion (periplasm), encoded by JKJIHJFK_00994.
- 2-Acyl-sn-glycero-3-phosphoethanolamine (n-C16:1) [periplasm] => 2-Acyl-sn-glycero-3-phosphoethanolamine (n-C16:1) [cytosol]. 2-Acyl-sn-glycero-3-phosphoethanolamine (n-C16:1) transporter via facilitated diffusion (periplasm), encoded by JKJIHJFK_00994.
- 2-hexadec-9-enoyl-sn-glycerol 3-phosphate [periplasm] => 2-hexadec-9-enoyl-sn-glycerol 3-phosphate [cytosol]. 2-Acyl-sn-glycero-3-phosphatidate (n-C16:1) transporter via facilitated diffusion (periplasm), encoded by JKJIHJFK_00994.
- 2-octadec-11-enoyl-sn-glycerol 3-phosphate [periplasm] => 2-octadec-11-enoyl-sn-glycerol 3-phosphate [cytosol]. 2-Acyl-sn-glycero-3-phosphatidate (n-C18:1) transporter via facilitated diffusion (periplasm), encoded by JKJIHJFK_00994.
- 2-Acyl-sn-glycero-3-phosphoglycerol (n-C12:0) [periplasm] => 2-Acyl-sn-glycero-3-phosphoglycerol (n-C12:0) [cytosol]. 2-Acyl-sn-glycero-3-phosphoglycerol (n-C12:0) transporter via facilitated diffusion (periplasm), encoded by JKJIHJFK_00994.
- ATP(4-) [cytosol] + H2O [cytosol] + 1,2-ditetradec-7-enoyl-sn-glycerol 3-phosphate [cytosol] => ADP(3-) [cytosol] + hydron [cytosol] + 1,2-ditetradec-7-enoyl-sn-glycerol 3-phosphate [periplasm] + phosphate [cytosol]. Phosphatidate transport via ABC system (n-C14:1, periplasm), encoded by JKJIHJFK_03757.
- ATP(4-) [cytosol] + H2O [cytosol] + 1,2-dihexadec-9-enoyl-sn-glycerol 3-phosphate [cytosol] => ADP(3-) [cytosol] + hydron [cytosol] + 1,2-dihexadec-9-enoyl-sn-glycerol 3-phosphate [periplasm] + phosphate [cytosol]. Phosphatidate transport via ABC system (n-C16:1, periplasm), encoded by JKJIHJFK_03757.
- ATP(4-) [cytosol] + H2O [cytosol] + 1,2-dioctadecanoyl-sn-glycerol 3-phosphate [cytosol] => ADP(3-) [cytosol] + hydron [cytosol] + 1,2-dioctadecanoyl-sn-glycerol 3-phosphate [periplasm] + phosphate [cytosol]. Phosphatidate transport via ABC system (n-C18:0, periplasm), encoded by JKJIHJFK_03757.
- ATP(4-) [cytosol] + H2O [cytosol] + Phosphatidylethanolamine (didodecanoyl, n-C12:0) [cytosol] => ADP(3-) [cytosol] + hydron [cytosol] + Phosphatidylethanolamine (didodecanoyl, n-C12:0) [periplasm] + phosphate [cytosol]. Phosphatidylethanolamine transport via ABC system (n-C12:0, periplasm), encoded by JKJIHJFK_03757.
- Periplasmic protein disulfide isomerase I (reduced) [periplasm] + ubiquinone-8 [cytosol] => Periplasmic protein disulfide isomerase I (oxidized) [periplasm] + ubiquinol-8 [cytosol]. DsbA protein reoxidation reaction (aerobic), encoded by JKJIHJFK_03034 and JKJIHJFK_05309.
- Protein disulfide isomerase II (oxidized) [periplasm] + Fused thiol:disulfide interchange protein (reduced) [cytosol] => Protein disulfide isomerase II (reduced) [periplasm] + Fused thiol:disulfide interchange protein (oxidized) [cytosol]. Thiol:disulfide reductase (DsbC), encoded by JKJIHJFK_00917 and JKJIHJFK_05006.
- 2-Acyl-sn-glycero-3-phosphoethanolamine (n-C18:1) [periplasm] => 2-Acyl-sn-glycero-3-phosphoethanolamine (n-C18:1) [cytosol]. 2-Acyl-sn-glycero-3-phosphoethanolamine (n-C18:1) transporter via facilitated diffusion (periplasm), encoded by JKJIHJFK_00994.
- 2-tetradecanoyl-sn-glycerol 3-phosphate [periplasm] => 2-tetradecanoyl-sn-glycerol 3-phosphate [cytosol]. 2-Acyl-sn-glycero-3-phosphatidate (n-C14:0) transporter via facilitated diffusion (periplasm), encoded by JKJIHJFK_00994.
- 2-hexadecanoyl-sn-glycerol 3-phosphate [periplasm] => 2-hexadecanoyl-sn-glycerol 3-phosphate [cytosol]. 2-Acyl-sn-glycero-3-phosphatidate (n-C16:0) transporter via facilitated diffusion (periplasm), encoded by JKJIHJFK_00994.
- 2-octadecanoyl-sn-glycerol 3-phosphate [periplasm] => 2-octadecanoyl-sn-glycerol 3-phosphate [cytosol]. 2-Acyl-sn-glycero-3-phosphatidate (n-C18:0) transporter via facilitated diffusion (periplasm), encoded by JKJIHJFK_00994.
- 2-tetradec-7-enoyl-sn-glycerol 3-phosphate [periplasm] => 2-tetradec-7-enoyl-sn-glycerol 3-phosphate [cytosol]. 2-Acyl-sn-glycero-3-phosphatidate (n-C14:1) transporter via facilitated diffusion (periplasm), encoded by JKJIHJFK_00994.
- ATP(4-) [cytosol] + H2O [cytosol] + Phosphatidylethanolamine (dioctadec-11-enoyl, n-C18:1) [cytosol] => ADP(3-) [cytosol] + hydron [cytosol] + Phosphatidylethanolamine (dioctadec-11-enoyl, n-C18:1) [periplasm] + phosphate [cytosol]. Phosphatidylethanolamine transport via ABC system (n-C18:1, periplasm), encoded by JKJIHJFK_03757.
- Fused thiol:disulfide interchange protein (reduced) [cytosol] + Periplasmic disulfide isomerase/thiol-disulphide oxidase (oxidized) [periplasm] => Fused thiol:disulfide interchange protein (oxidized) [cytosol] + Periplasmic disulfide isomerase/thiol-disulphide oxidase (reduced) [periplasm]. Thiol:disulfide reductase (DsbG), encoded by JKJIHJFK_04122 and JKJIHJFK_05006.
- 4-Amino-4-deoxy-L-arabinose modified core oligosaccharide lipid A [periplasm] + ATP(4-) [cytosol] + H2O [cytosol] => 4-Amino-4-deoxy-L-arabinose modified core oligosaccharide lipid A [extracellular space] + ADP(3-) [cytosol] + hydron [cytosol] + phosphate [cytosol]. Arabinose modified core oligosaccharide lipid A transport via ABC system (periplasm to extracellular), encoded by JKJIHJFK_04884 and JKJIHJFK_04885 and JKJIHJFK_00614 and JKJIHJFK_00612 and JKJIHJFK_00613 and JKJIHJFK_04703 and JKJIHJFK_04086.
- ATP(4-) [cytosol] + (enterobacterial common antigen)x4 core oligosaccharide lipid A [periplasm] + H2O [cytosol] => ADP(3-) [cytosol] + (enterobacterial common antigen)x4 core oligosaccharide lipid A [extracellular space] + hydron [cytosol] + phosphate [cytosol]. Enterobacterial common antigen (x4) core oligosaccharide lipid A transport via ABC system (periplasm to extracellular), encoded by JKJIHJFK_04884 and JKJIHJFK_04885 and JKJIHJFK_00614 and JKJIHJFK_00612 and JKJIHJFK_00613 and JKJIHJFK_04703 and JKJIHJFK_04086.
- ATP(4-) [cytosol] + Core oligosaccharide lipid A diphosphate [periplasm] + H2O [cytosol] => ADP(3-) [cytosol] + Core oligosaccharide lipid A diphosphate [extracellular space] + hydron [cytosol] + phosphate [cytosol]. Core oligosaccharide lipid A diphosphate transport via ABC system (periplasm to extracellular), encoded by JKJIHJFK_04884 and JKJIHJFK_04885 and JKJIHJFK_00614 and JKJIHJFK_00612 and JKJIHJFK_00613 and JKJIHJFK_04703 and JKJIHJFK_04086.
- ATP(4-) [cytosol] + 2-3-dihydroxybenzoylserine trimer-Fe-III [periplasm] + H2O [cytosol] => ADP(3-) [cytosol] + 2-3-dihydroxybenzoylserine trimer-Fe-III [cytosol] + hydron [cytosol] + phosphate [cytosol]. 23dhbsz3 Fe III transport via ABC system periplasm, encoded by JKJIHJFK_04139 and JKJIHJFK_04138 and JKJIHJFK_04137 and JKJIHJFK_04135.
- FAD [cytosol] => FAD [periplasm]. FAD transporter, periplasm, encoded by JKJIHJFK_01926.
- Poly-?-1,6-N-acetyl-D-glucosamine [cytosol] => Poly-?-1,6-N-acetyl-D-glucosamine [periplasm]. Transport of poly-?-1,6-N-acetyl-D-glucosamine (poly-?-1,6-N-acetyl-D-glucosamine synthase), encoded by JKJIHJFK_03417 and JKJIHJFK_03416.
- FAD [periplasm] <=> FAD [extracellular space]. FAD transport, outer membrane, encoded by JKJIHJFK_04492 or JKJIHJFK_01609 or JKJIHJFK_02716 or JKJIHJFK_03742.
- 1-O-methyl-Beta-D-glucuronate [extracellular space] <=> 1-O-methyl-Beta-D-glucuronate [periplasm]. 1-O-methyl-Beta-D-glucuronate via diffusion (extracellular), encoded by JKJIHJFK_02716 or JKJIHJFK_04492 or JKJIHJFK_01609 or JKJIHJFK_03742.
- FMN [cytosol] => FMN [periplasm]. FMN transporter, periplasm, encoded by JKJIHJFK_01926.
- FMN [periplasm] <=> FMN [extracellular space]. FMN transport, outer membrane, encoded by JKJIHJFK_03742 or JKJIHJFK_04492 or JKJIHJFK_01609 or JKJIHJFK_02716.
- manganese(2+) [cytosol] => manganese(2+) [periplasm]. manganese transport in via permease (no H+), encoded by JKJIHJFK_02174.
- ATP(4-) [cytosol] + H2O [cytosol] + (O16 antigen)x4 core oligosaccharide lipid A [periplasm] => ADP(3-) [cytosol] + hydron [cytosol] + (O16 antigen)x4 core oligosaccharide lipid A [extracellular space] + phosphate [cytosol]. O16 antigen (x4) core oligosaccharide lipid A transport via ABC system (periplasm to extracellular), encoded by JKJIHJFK_04884 and JKJIHJFK_04885 and JKJIHJFK_00614 and JKJIHJFK_00612 and JKJIHJFK_00613 and JKJIHJFK_04703 and JKJIHJFK_04086.
- ATP(4-) [cytosol] + Phosphoethanolamine KDO(2)-lipid (A) [periplasm] + H2O [cytosol] => ADP(3-) [cytosol] + Phosphoethanolamine KDO(2)-lipid (A) [extracellular space] + hydron [cytosol] + phosphate [cytosol]. Phosphoethanolamine lipid A transport via ABC system (periplasm to extracellular), encoded by JKJIHJFK_04884 and JKJIHJFK_04885 and JKJIHJFK_00614 and JKJIHJFK_00612 and JKJIHJFK_00613 and JKJIHJFK_04703 and JKJIHJFK_04086.
- O16 antigen undecaprenyl diphosphate [cytosol] => O16 antigen undecaprenyl diphosphate [periplasm]. O16 antigen (flippase, cytoplasm to periplasm), encoded by GAP.
- 1' Phosphoethanolamin lipidIVa [periplasm] => Periplasmic lipid A binding protein [periplasm] + 1' Phosphoethanolamin lipidIVa [extracellular space]. Phosphoethanolamine lipid IVa transport via vector periplasm to extracellular, encoded by JKJIHJFK_02699.

Genes: JKJIHJFK_04492, JKJIHJFK_03742, JKJIHJFK_02716, JKJIHJFK_01609, JKJIHJFK_01409, JKJIHJFK_01410, JKJIHJFK_01408, JKJIHJFK_05245, JKJIHJFK_01407, JKJIHJFK_01620, JKJIHJFK_01623, JKJIHJFK_01621, JKJIHJFK_01619, JKJIHJFK_01622, JKJIHJFK_02640, JKJIHJFK_02639, JKJIHJFK_02641, JKJIHJFK_02642, JKJIHJFK_02985, JKJIHJFK_02982, JKJIHJFK_02983, JKJIHJFK_02984, JKJIHJFK_04609, JKJIHJFK_04608, JKJIHJFK_04610, JKJIHJFK_04138, JKJIHJFK_04135, JKJIHJFK_04137, JKJIHJFK_04139, JKJIHJFK_04947, JKJIHJFK_04949, JKJIHJFK_01416, JKJIHJFK_01415, JKJIHJFK_04948, JKJIHJFK_03222, JKJIHJFK_02959, JKJIHJFK_00805, JKJIHJFK_00804, JKJIHJFK_04144, JKJIHJFK_05110, JKJIHJFK_03757, JKJIHJFK_05076, JKJIHJFK_05075, JKJIHJFK_05074, JKJIHJFK_05073, JKJIHJFK_02966, JKJIHJFK_02964, JKJIHJFK_02967, JKJIHJFK_02802, JKJIHJFK_02965, JKJIHJFK_01646, JKJIHJFK_01643, JKJIHJFK_01645, JKJIHJFK_01644, JKJIHJFK_02968, JKJIHJFK_04280, JKJIHJFK_05113, JKJIHJFK_05115, JKJIHJFK_05114, JKJIHJFK_05111, JKJIHJFK_04563, JKJIHJFK_04562, JKJIHJFK_04564, JKJIHJFK_04611, JKJIHJFK_01414, JKJIHJFK_01403, JKJIHJFK_01565, JKJIHJFK_01566, JKJIHJFK_00994, JKJIHJFK_03874, JKJIHJFK_01669, JKJIHJFK_03254, JKJIHJFK_04670, JKJIHJFK_00605, JKJIHJFK_00444, JKJIHJFK_01315, JKJIHJFK_04612, JKJIHJFK_03034, JKJIHJFK_05309, JKJIHJFK_00917, JKJIHJFK_05006, JKJIHJFK_04122, JKJIHJFK_04884, JKJIHJFK_04885, JKJIHJFK_00614, JKJIHJFK_00612, JKJIHJFK_00613, JKJIHJFK_04703, JKJIHJFK_04086, JKJIHJFK_04251, JKJIHJFK_00773, JKJIHJFK_04252, JKJIHJFK_01371, JKJIHJFK_01926, JKJIHJFK_03417, JKJIHJFK_03416, JKJIHJFK_00652, JKJIHJFK_02387, JKJIHJFK_02174, GAP, JKJIHJFK_02699

Subsystem: Transport